beta-Alanine metabolism in Homo sapiens
Subsystem of starting_model (opencobra/cobratoolbox), a genome-scale metabolic model of Homo sapiens. It holds 11 reactions and 20 genes.

- H2O + 3-hydroxypropanoyl-CoA(4-) → H+ + CoA + 3-hydroxypropionate in the cytosol. 3-hydroxyisobutyryl-CoA hydrolase (EC 3.1.2.4), encoded by (HIBCH) or (HIBCH).
- H+ + L-aspartate(1-) → CO2 + beta-alanine in the cytosol. Aspartate 1-decarboxylase (EC 4.1.1.11, 4.1.1.15), encoded by (GAD1) or (GAD1).
- H2O + NAD+ + beta-Aminopropion aldehyde → 2 H+ + NADH + beta-alanine in the mitochondrion. Beta-Aminopropion aldehyde:NAD+ oxidoreductase (m), encoded by (ALDH4A1) or (ALDH2) or (ALDH4A1) or (ALDH1B1).
- 2-Oxoglutarate + beta-alanine ⇌ L-glutamate(1-) + 3-oxopropanoate in the mitochondrion. 3-Aminopropanoate:2-oxoglutarate aminotransferase (m) (EC 2.6.1.19, 2.6.1.55), encoded by (ABAT) or (ABAT).
- H2O + carnosine → beta-alanine + L-histidine in the cytosol. Nalpha-(beta-alanyl)-L-histidine hydrolase IR, encoded by CNDP1.
- H2O + acryloyl-CoA(4-) → 3-hydroxypropanoyl-CoA(4-) in the mitochondrion. 3-Hydroxypropionyl-CoA hydro-lyase, mitochondria (EC 4.2.1.116, 4.2.1.17), encoded by (ECHS1) or (HADHA) and (HADHB) or (AUH).
- H2O + acryloyl-CoA(4-) → 3-hydroxypropanoyl-CoA(4-) in the peroxisome. Propenoyl-CoA hydrolase (x) (EC 4.2.1.116, 4.2.1.17), encoded by EHHADH.
- H2O + O2 + Spermidine → trimethylenediaminium + Hydrogen peroxide + 4-Aminobutanal in the cytosol. Spermidine:(acceptor) oxidoreductase, no gene assigned.
- H2O + O2 + trimethylenediaminium → Hydrogen peroxide + Ammonium + beta-Aminopropion aldehyde in the cytosol. 1,3-Diaminopropane:oxygen oxidoreductase (deaminating), encoded by (AOC3) or (AOC1) or (AOC2) or (AOC2).
- H2O + beta-Aminopropion aldehyde + NAD+ → 2 H+ + NADH + beta-alanine in the cytosol. Beta-Aminopropion aldehyde NAD+ oxidoreductase, encoded by (ALDH1A2) or (ALDH7A1) or (ALDH1A1) or (ALDH3A2) or (ALDH1A2) or (ALDH9A1) or (ALDH1A2).
- H2O + NAD+ + 4-Aminobutanal → 2 H+ + NADH + 4-Aminobutanoate in the cytosol. Aminobutyraldehyde dehydrogenase (EC 1.2.1.-, 1.2.1.19, 1.2.1.3), encoded by ALDH9A1.